One subsystem of EMBL GEMs Faecalicoccus pleomorphus DSM 20574, a genome-scale metabolic model of Faecalicoccus pleomorphus DSM 20574: 14 reactions and 9 genes.
The model file names no subsystems; reactions are grouped by the subsystem or pathway that their identifiers have in BiGG, VMH, KEGG or MetaCyc, so a group may be only a fragment of its pathway.

- S-Adenosyl-L-homocysteine + H2O <-> Adenosine + L-Homocysteine in the cytosol. Adenosylhomocysteinase (EC 3.3.1.1), no gene assigned.
- 5-Methyltetrahydrofolate + L-Homocysteine -> H+ + L-Methionine + 5,6,7,8-Tetrahydrofolate in the cytosol. Methionine synthase (EC 2.1.1.13), encoded by DYD58_RS09440.
- ATP + H2O + L-Methionine -> S-Adenosyl-L-methionine + Phosphate + Diphosphate in the cytosol. Methionine adenosyltransferase (EC 2.5.1.6), encoded by metK.
- H2O + L-Methionine -> 2-Oxobutanoate + Ammonium + Methanethiol in the cytosol. Methionine g lyase (EC 4.4.1.11), encoded by DYD58_RS08205.
- S-Adenosyl-L-homocysteine + H2O -> Adenine + S-Ribosyl-L-homocysteine in the cytosol. S-adenosylhomocysteine nucleosidase (EC 3.2.2.9), encoded by DYD58_RS10290.
- S-Ribosyl-L-homocysteine -> 4,5-dihydroxy-2,3-pentanedione + L-Homocysteine in the cytosol. S-ribosylhomocysteine cleavage enzyme (EC 4.4.1.21), encoded by DYD58_RS05075.
- 4,5-dihydroxy-2,3-pentanedione -> (2R,4S)-2-methyl-2,4-dihydroxydihydrofuran-3-one in the cytosol. 4,5-dihydroxy-2,3-pentanedione cyclization (spontaneous), spontaneous (no gene).
- H2O + (2R,4S)-2-methyl-2,4-dihydroxydihydrofuran-3-one -> (2R,4S)-2-methyl-2,3,3,4-tetrahydroxytetrahydrofuran in the cytosol. (2R,4S)-2-methyl-2,3,3,4-tetrahydroxytetrahydrofuran synthesis (spontaneous), spontaneous (no gene).
- Acetyl-CoA + L-Homoserine <-> CoA + O Acetyl L homoserine in the cytosol. Homoserine O trans acetylase (EC 2.3.1.31), encoded by DYD58_RS09425 or metA.
- Hydrogen sulfide + O Acetyl L homoserine -> Acetate + H+ + L-Homocysteine in the cytosol. O acetylhomoserine  thiol  lyase (EC 2.5.1.49), encoded by DYD58_RS09425 or DYD58_RS09310.
- L-Homoserine + Succinyl-CoA -> CoA + O-Succinyl-L-homoserine in the cytosol. Homoserine O-succinyltransferase (EC 2.3.1.46), encoded by metA.
- L-Cysteine + O-Succinyl-L-homoserine -> L-Cystathionine + H+ + Succinate in the cytosol. O-succinylhomoserine lyase (L-cysteine) (EC 2.5.1.48), encoded by DYD58_RS09425.
- L-Cystathionine + H2O -> L-Homocysteine + Ammonium + Pyruvate in the cytosol. Cystathionine b-lyase (EC 4.4.1.8), encoded by DYD58_RS03090.
- Hydrogen sulfide + O-Succinyl-L-homoserine -> H+ + L-Homocysteine + Succinate in the cytosol. O-succinylhomoserine lyase (H2S) (EC 2.5.1.48), encoded by DYD58_RS09425.

Genes: DYD58_RS10290, DYD58_RS09425, DYD58_RS09310, DYD58_RS03090, metA, metK, DYD58_RS08205, DYD58_RS09440, DYD58_RS05075

Subsystem: Methionine Metabolism